Glycolysis / Gluconeogenesis in an organism or community that the file does not name
Subsystem of SRR9205987.asm1 (Gibbons-Lab/2021_microbiome_course_data), a genome-scale metabolic model of an organism or community that the file does not name. It holds 29 reactions and 36 genes.
The model file names no subsystems; reactions are grouped by the subsystem or pathway that their identifiers have in BiGG, VMH, KEGG or MetaCyc, so a group may be only a fragment of its pathway.

1. Alcohol dehydrogenase (ethanol, NADP) (ALCD2y), EC 1.1.1.1, 1.1.1.184, 1.1.1.2, 1.1.1.21, 1.1.1.71
   Ethanol + NADP+ <-> Acetaldehyde + H+ + NADPH  (cytosol)
   Genes: k141_3_87

2. Enolase (ENO), EC 4.2.1.11
   D-Glycerate 2-phosphate <-> H2O + Phosphoenolpyruvate  (cytosol)
   Genes: k141_78_86

3. Pyruvate kinase (PYK), EC 2.7.1.40
   ADP + H+ + Phosphoenolpyruvate -> ATP + Pyruvate  (cytosol)
   Genes: k141_10_57 or k141_19_54

4. L-lactate dehydrogenase (LDH_L), EC 1.1.1.27
   L-Lactate + NAD+ <-> H+ + NADH + Pyruvate  (cytosol)
   Genes: k141_78_65

5. Pyruvate dehydrogenase (PDH), EC 1.2.1.51, 1.2.4.1, 1.8.1.4, 2.3.1.12
   CoA + NAD+ + Pyruvate -> Acetyl-CoA + CO2 + NADH  (cytosol)
   Genes: k141_23_1 or k141_63_81

6. Pyruvate-ferredoxin oxidoreductase (POR_syn), EC 1.2.7.1, 1.2.7.11
   CoA + 2 Oxidized ferredoxin + Pyruvate -> Acetyl-CoA + CO2 + 2 Reduced ferredoxin + H+  (cytosol)
   Genes: k141_10_28 or (k141_10_28 and k141_63_97 and k141_63_98 and k141_63_99)

7. Phosphoenolpyruvate synthase (PPS), EC 2.7.9.2
   ATP + H2O + Pyruvate -> AMP + 2 H+ + Phosphoenolpyruvate + Phosphate  (cytosol)
   Genes: k141_44_62

8. Glucose-1-phosphatase (G1PP), EC 3.1.3.10
   D-Glucose 1-phosphate + H2O -> D-Glucose + Phosphate  (cytosol)
   Genes: k141_27_65

9. Aldose 1-epimerase (glucose) (GALM1)
   D-Glucose (glc__bD_c) <-> D-Glucose (glc__D_c)  (cytosol)
   Genes: k141_36_22

10. Hexokinase (D-glucose:ATP) (HEX1), EC 2.7.1.1, 2.7.1.2
   ATP + D-Glucose -> ADP + D-Glucose 6-phosphate + H+  (cytosol)
   Genes: k141_16_118 or k141_41_3

11. Glucose-6-phosphate phosphatase (G6PP), EC 3.1.3.58, 3.1.3.9
   D-Glucose 6-phosphate + H2O -> D-Glucose + Phosphate  (cytosol)
   Genes: k141_27_65

12. Glucose-6-phosphate isomerase (PGI), EC 5.3.1.9
   D-Glucose 6-phosphate <-> D-Fructose 6-phosphate  (cytosol)
   Genes: k141_3_221

13. Fructose 6-phosphate aldolase (F6PA), EC 4.1.2
   D-Fructose 6-phosphate <-> Dihydroxyacetone + Glyceraldehyde 3-phosphate  (cytosol)
   Genes: k141_8_1

14. Fructose-bisphosphate aldolase (FBA), EC 4.1.2.13
   D-Fructose 1,6-bisphosphate <-> Dihydroxyacetone phosphate + Glyceraldehyde 3-phosphate  (cytosol)
   Genes: k141_63_135 or k141_78_174

15. Triose-phosphate isomerase (TPI), EC 5.3.1.1
   Dihydroxyacetone phosphate <-> Glyceraldehyde 3-phosphate  (cytosol)
   Genes: k141_35_79 or k141_54_70

16. Glyceraldehyde-3-phosphate dehydrogenase (GAPD), EC 1.2.1.12, 1.2.1.59
   Glyceraldehyde 3-phosphate + NAD+ + Phosphate <-> 3-Phospho-D-glyceroyl phosphate + H+ + NADH  (cytosol)
   Genes: k141_34_29

17. Phosphoglycerate kinase (PGK), EC 2.7.2.3
   3-Phospho-D-glycerate + ATP <-> 3-Phospho-D-glyceroyl phosphate + ADP  (cytosol)
   Genes: k141_35_79

18. Glucose 6 phosphate isomerase (G6PI3), EC 5.3.1.9
   Beta D glucose 6 phosphate <-> D-Fructose 6-phosphate  (cytosol)
   Genes: k141_3_221

19. Phosphofructokinase (PFK), EC 2.7.1.11
   ATP + D-Fructose 6-phosphate -> ADP + D-Fructose 1,6-bisphosphate + H+  (cytosol)
   Genes: k141_3_118 or k141_60_60 or (k141_3_118 and k141_60_60)

20. Fructose-bisphosphatase (FBP), EC 3.1.3.11
   D-Fructose 1,6-bisphosphate + H2O -> D-Fructose 6-phosphate + Phosphate  (cytosol)
   Genes: k141_10_34

21. Glucose-6-phosphateisomerase,glycosome (PGI1c)
   Alpha-D-glucose 6 phosphate <-> D-Fructose 6-phosphate  (cytosol)
   Genes: k141_3_221

22. Phosphofructokinase (ppi-dependent (PFK_ppi), EC 2.7.1.90
   D-Fructose 1,6-bisphosphate + H+ + Phosphate -> D-Fructose 6-phosphate + Diphosphate  (cytosol)
   Genes: k141_60_60

23. Glucose-1-phosphatase (G1PPpp), EC 3.1.3.10
   D-Glucose 1-phosphate + H2O -> D-Glucose + Phosphate  (periplasm)
   Genes: k141_62_4

24. Glycine-cleavage complex (GCCc), EC 1.8.1.4
   Dihydrolipolprotein H2S2X + NAD+ -> H+ + Lipoylprotein S2X + NADH  (cytosol)
   Genes: k141_23_1 or k141_63_81 or (k141_23_1 and k141_63_81) or (k141_63_81 and k141_78_125 and k141_78_64)

25. Phosphoenolpyruvate carboxykinase (GTP) (PEPCK_re), EC 4.1.1.32
   GTP + Oxaloacetate -> CO2 + GDP + Phosphoenolpyruvate  (cytosol)
   Genes: k141_16_154

26. Phosphoglucomutase (PGCM), EC 5.4.2.2, 5.4.2.5
   D-Glucose 1-phosphate <-> Alpha-D-glucose 6 phosphate  (cytosol)
   Genes: k141_63_65

27. Phosphoglycerate mutase (PGM), EC 5.4.2.1, 5.4.2.11, 5.4.2.12
   D-Glycerate 2-phosphate <-> 3-Phospho-D-glycerate  (cytosol)
   Genes: k141_27_24 or k141_63_137

28. 1,4-alpha-glucan branching enzyme (glycogen -> bglycogen) (GLBRAN2), EC 2.4.1.18
   Glycogen C6H10O5 -> Branching glycogen  (cytosol)
   Genes: k141_23_26 or k141_60_162

29. Glycogen debranching enzyme (bglycogen -> glycogen) (GLDBRAN2), EC 2.4.1.18
   Branching glycogen -> Glycogen C6H10O5  (cytosol)
   Genes: k141_54_42